One subsystem of iPSC_DA (opencobra/cobratoolbox), a genome-scale metabolic model of Homo sapiens: 15 reactions and 42 genes.

reaction | equation | compartment | EC | gene rule | PMID
Saccharopine Dehydrogenase (NADP, L-Lysine Forming), Mitochondrial | H+ + NADPH + 2-Oxoglutarate + L-Lysine -> H2O + NADP+ + L-Saccharopinate | mitochondrion | 1.5.1.8 | AASS | -
Saccharopine Dehydrogenase (NAD, L-Glutamate Forming), Mitochondrial | H2O + NADP+ + L-Saccharopinate -> H+ + NADPH + L-Glutamate + L-Allysine | mitochondrion | 1.5.1.10, 1.5.1.9 | AASS | -
L-Aminoadipate-Semialdehyde Dehydrogenase (NADH), Mitochondrial | H2O + NAD+ + L-Allysine -> 2 H+ + L-2-Aminoadipate + NADH | mitochondrion | 1.2.1.31 | - | -
L-2-Aminoadipate:2-Oxoglutarate Aminotransferase Lysine Biosynthesis Lysine Degradation | L-2-Aminoadipate + 2-Oxoglutarate <-> 2-Oxoadipate + L-Glutamate | mitochondrion | 2.6.1.39 | AADAT | -
2-Oxoadipate:Lipoamde 2-Oxidoreductase (Decarboxylating And Acceptor-Succinylating), Mitochondrial | NAD+ + 2-Oxoadipate + CoA -> NADH + CO2 + Glutaryl Coenzyme A | mitochondrion | 1.2.1.52, 1.2.4.2, 1.8.1.4 | (OGDH) and (DLD and PDHX) and (DLST) or (OGDH) and (DLD and PDHX) and (DLST) | -
L-2-Aminoadipate-6-Semialdehyde:NAD+ 6-Oxidoreductase Lysine Degradation | H2O + NAD+ + L-Allysine -> 2 H+ + L-2-Aminoadipate + NADH | cytosol | - | ALDH7A1 | -
L-2-Aminoadipate Shuttle (Cytosol/Mitochondria) | L-2-Aminoadipate [cytosol] + 2-Oxoglutarate [mitochondrion] -> L-2-Aminoadipate [mitochondrion] + 2-Oxoglutarate [cytosol] | several | - | SLC25A21 | -
2-Aminoadipate Transaminase, Irreversible | L-2-Aminoadipate + 2-Oxoglutarate <-> 2-Oxoadipate + L-Glutamate | cytosol | - | (AADAT) or (AADAT) | -
4-Trimethylammoniobutanoate, 2-Oxoglutarate:Oxygen Oxidoreductase (3-Hydroxylating) | Oxygen + 2-Oxoglutarate + 4-(Trimethylammonio)Butanoate -> CO2 + L-Carnitine + Succinate | cytosol | 1.14.11.1 | BBOX1 | -
Procollagen-Lysine 1, 2-Oxoglutarate 5-Dioxygenase | Oxygen + 2-Oxoglutarate + Procollagen L-Lysine -> CO2 + Succinate + Erythro-5-Hydroxy-L-Lysine | cytosol | 1.14.11.4 | (PLOD2) or (PLOD1) or (PLOD3) or (PLOD2) | -
Virtual ReactionPotential Definition | L-Lysine -> Procollagen L-Lysine | cytosol | - | - | -
HMR 6975 | S-Adenosyl-L-Methionine + Peptidyl-L-Lysine -> S-Adenosyl-L-Homocysteine + Protein N6-Methyl-L-Lysine | cytosol | - | KMT2E or KMT2C or SETD1A or SUV39H1 or DOT1L or KMT2B or NSD2 or KMT5B or ASH1L or KMT2A or KMT5C or SETDB2 or SETD1B or SETDB1 or SETD7 or NSD3 or SUV39H2 or NSD1 or KMT2D or SETMAR or EHMT1 or SETD2 or KMT5A or SMYD3 or EHMT2 | -
S-Adenosyl-L-Methionine:Cytochrome-C-L-Lysine N6-Methyltransferase | S-Adenosyl-L-Methionine + Protein N6-Methyl-L-Lysine -> S-Adenosyl-L-Homocysteine + Protein N6,N6-Dimethyl-L-Lysine | cytosol | - | KMT2E or KMT2C or SETD1A or SUV39H1 or DOT1L or KMT2B or NSD2 or KMT5B or ASH1L or KMT2A or KMT5C or SETDB2 or SETD1B or SETDB1 or SETD7 or NSD3 or SUV39H2 or NSD1 or KMT2D or SETMAR or EHMT1 or SETD2 or KMT5A or SMYD3 or EHMT2 | -
S-Adenosyl-L-Methionine:Cytochrome-C-L-Lysine N6-Methyltransferase | S-Adenosyl-L-Methionine + Protein N6,N6-Dimethyl-L-Lysine -> S-Adenosyl-L-Homocysteine + Protein N6,N6,N6-Trimethyl-L-Lysine | cytosol | - | KMT2E or KMT2C or SETD1A or SUV39H1 or DOT1L or KMT2B or NSD2 or KMT5B or ASH1L or KMT2A or KMT5C or SETDB2 or SETD1B or SETDB1 or SETD7 or NSD3 or SUV39H2 or NSD1 or KMT2D or SETMAR or EHMT1 or SETD2 or KMT5A or SMYD3 or EHMT2 | -
Signal Peptidase I | H2O + Protein N6,N6,N6-Trimethyl-L-Lysine -> H+ + N6,N6,N6-Trimethyl-L-Lysine | cytosol | - | SPCS1 or SPCS2 or SPCS3 or SEC11A or SEC11C | -

Genes: SLC25A21, OGDH, DLD, PDHX, DLST, AADAT, BBOX1, PLOD2, PLOD1, PLOD3, AASS, ALDH7A1, KMT2E, KMT2C, SETD1A, SUV39H1, DOT1L, KMT2B, NSD2, KMT5B, ASH1L, KMT2A, KMT5C, SETDB2, SETD1B, SETDB1, SETD7, NSD3, SUV39H2, NSD1, KMT2D, SETMAR, EHMT1, SETD2, KMT5A, SMYD3, EHMT2, SPCS1, SPCS2, SPCS3, SEC11A, SEC11C

Subsystem: Lysine metabolism